manualGapfilling (sysbiolux/ISB705MetabolicNetworkModeling): Fructose and mannose metabolism
Organism: Arabidopsis thaliana
18 reactions and 52 genes.

- D-Sorbitol + NAD+ ⇌ D-Fructose + H+_c + NADH in the unknownCompartment3. L-iditol 2-dehydrogenase (sorbitol dehydrogenase), putative, no gene assigned. GENE_LIST:
Gene Name:
Enzyme Name: L-iditol 2-dehydrogenase (sorbitol dehydrogenase), putative
EC: 1.1.1.15
- ATP_c + D-Fructose → ADP_c + beta-D-Fructose 6-phosphate in the unknownCompartment3. pfkB-type carbohydrate kinase family protein, encoded by AT1G06030 or HXK3 or AT1G66430 or HXK2 or AT2G31390 or AT3G59480 or AT4G10260 or HXK1 or HKL3 or AT5G51830. GENE_LIST: AT1G06030 AT1G47840 AT1G66430 AT2G19860 AT2G31390 AT3G59480 AT4G10260 AT4G29130 AT4G37840 AT5G51830
Gene Name:
Enzyme Name: hexokinase, putative pfkB-type carbohydrate kinase family protein
EC: 2.7.1.1 2.7.1.4
- D-Mannose 6-phosphate ⇌ beta-D-Fructose 6-phosphate in the unknownCompartment3. phosphomannose isomerase, putative (DIN9), encoded by DIN9 or MEE31. GENE_LIST: AT1G67070 AT3G02570
Gene Name:
Enzyme Name: phosphomannose isomerase, putative (DIN9)
EC: 5.3.1.8
- ATP_c + beta-D-Fructose 6-phosphate → ADP_c + beta-D-Fructose 2,6-bisphosphate in the unknownCompartment3. F2KP (FRUCTOSE-2,6-BISPHOSPHATASE), fructose-2,6-bisphosphate 2-phosphatase, encoded by F2KP. GENE_LIST: AT1G07110
Gene Name: F2KP
Enzyme Name: F2KP (FRUCTOSE-2,6-BISPHOSPHATASE), fructose-2,6-bisphosphate 2-phosphatase
EC: 2.7.1.105; 3.1.3.46
- H2O_c + beta-D-Fructose 2,6-bisphosphate → Orthophosphate_c + beta-D-Fructose 6-phosphate in the unknownCompartment3. F2KP (FRUCTOSE-2,6-BISPHOSPHATASE), fructose-2,6-bisphosphate 2-phosphatase, encoded by F2KP. GENE_LIST: AT1G07110
Gene Name: F2KP
Enzyme Name: F2KP (FRUCTOSE-2,6-BISPHOSPHATASE), fructose-2,6-bisphosphate 2-phosphatase
EC: 2.7.1.105; 3.1.3.46
- D-Mannose 1-phosphate + GDP ⇌ GDP-mannose + Orthophosphate_c in the unknownCompartment3. GDP-mannose pyrophosphorylase (GMP1), encoded by CYT1 or AT3G55590. GENE_LIST: AT2G39770 AT3G55590
Gene Name:
Enzyme Name: GDP-mannose pyrophosphorylase (GMP1)
EC: 2.7.7.22
- GDP-mannose → GDP + Mannan in the unknownCompartment3. xyloglucan fucosyltransferase, putative (FUT7), encoded by CALS1 or AT1G11880 or AT1G14070 or FUT6 or EBS3 or EBS1 or FUT13 or AT1G78800 or FUT2 or CALS5 or FUT10 or FUT5 or LEW3 or AT2G44660 or GAUT9 or QUA1 or SQD2 or ALG10 or AT5G14850 or PNT1 or AT5G38460. GENE_LIST: AT1G05570 AT1G11880 AT1G14070 AT1G14080 AT1G16900 AT1G71220 AT1G71990 AT1G78800 AT2G03210 AT2G13680 AT2G15350 AT2G15370 AT2G40190 AT2G44660 AT3G02350 AT3G25140 AT5G01220 AT5G02410 AT5G14850 AT5G22130 AT5G38460
Gene Name:
Enzyme Name: xyloglucan fucosyltransferase, putative (FUT7)
EC: 2.4.1.-
- GDP-mannose → GDP-4-dehydro-6-deoxy-D-mannose + H2O_c in the unknownCompartment3. GDP-D-mannose-4,6-dehydratase (MUR1), encoded by MUR1 or GMD1. GENE_LIST: AT3G51160 AT5G66280
Gene Name:
Enzyme Name: GDP-D-mannose-4,6-dehydratase (MUR1)
EC: 4.2.1.47
- GDP-4-dehydro-6-deoxy-D-mannose + H+_c + NADPH → GDP-L-fucose + NADP+ in the unknownCompartment3. GDP-4-keto-6-deoxy-D-mannose-3,5-epimerase-4-reductase, putative, encoded by GER2 or GER1. GENE_LIST: AT1G17890 AT1G73250
Gene Name:
Enzyme Name: GDP-4-keto-6-deoxy-D-mannose-3,5-epimerase-4-reductase, putative
EC: 1.1.1.271
- GDP-mannose → 1,4-beta-D-Mannan + GDP in the unknownCompartment3. xyloglucan fucosyltransferase, putative (FUT7), encoded by CALS1 or AT1G11880 or AT1G14070 or FUT6 or EBS3 or EBS1 or FUT13 or AT1G78800 or FUT2 or CALS5 or FUT10 or FUT5 or LEW3 or AT2G44660 or GAUT9 or QUA1 or SQD2 or ALG10 or AT5G14850 or PNT1 or AT5G38460. GENE_LIST: AT1G05570 AT1G11880 AT1G14070 AT1G14080 AT1G16900 AT1G71220 AT1G71990 AT1G78800 AT2G03210 AT2G13680 AT2G15350 AT2G15370 AT2G40190 AT2G44660 AT3G02350 AT3G25140 AT5G01220 AT5G02410 AT5G14850 AT5G22130 AT5G38460
Gene Name:
Enzyme Name: xyloglucan fucosyltransferase, putative (FUT7)
EC: 2.4.1.-
- alpha-D-Glucose_c ⇌ D-Fructose in the unknownCompartment3. xylose isomerase family protein, encoded by AT5G57655. GENE_LIST: AT5G57655
Gene Name: no gene name found ath00040.gene
Enzyme Name: xylose isomerase family protein
EC: 5.3.1.5
- beta-D-Fructose 1,6-bisphosphate ⇌ (2R)-2-Hydroxy-3-(phosphonooxy)-propanal_c + Glycerone phosphate_c in the unknownCompartment3. fructose-bisphosphate aldolase, putative, encoded by PDE345 or FBA1 or FBA6 or FBA8 or FBA7 or FBA5 or FBA2 or FBA4. GENE_LIST: AT2G01140 AT2G21330 AT2G36460 AT3G52930 AT4G26520 AT4G26530 AT4G38970 AT5G03690
Gene Name:
Enzyme Name: fructose-bisphosphate aldolase, putative
EC: 4.1.2.13
- (2R)-2-Hydroxy-3-(phosphonooxy)-propanal_c ⇌ Glycerone phosphate_c in the unknownCompartment3. triosephosphate isomerase, chloroplast, putative, encoded by TIM or TPI. GENE_LIST: AT2G21170 AT3G55440
Gene Name:
Enzyme Name: triosephosphate isomerase, chloroplast, putative triosephosphate isomerase, cytosolic, putative
EC: 5.3.1.1
- D-Fructose 1-phosphate ⇌ D-Glyceraldehyde + Glycerone phosphate_c in the unknownCompartment3. fructose-bisphosphate aldolase, putative, encoded by PDE345 or FBA1 or FBA6 or FBA8 or FBA7 or FBA5 or FBA2 or FBA4. GENE_LIST: AT2G01140 AT2G21330 AT2G36460 AT3G52930 AT4G26520 AT4G26530 AT4G38970 AT5G03690
Gene Name:
Enzyme Name: fructose-bisphosphate aldolase, putative
EC: 4.1.2.13
- beta-D-Fructose 1,6-bisphosphate ⇌ (2R)-2-Hydroxy-3-(phosphonooxy)-propanal_p + Glycerone phosphate_p in the unknownCompartment6. fructose-bisphosphate aldolase, putative, encoded by PDE345 or FBA1 or FBA6 or FBA8 or FBA7 or FBA5 or FBA2 or FBA4. GENE_LIST: AT2G01140 AT2G21330 AT2G36460 AT3G52930 AT4G26520 AT4G26530 AT4G38970 AT5G03690
Gene Name:
Enzyme Name: fructose-bisphosphate aldolase, putative
EC: 4.1.2.13
- (2R)-2-Hydroxy-3-(phosphonooxy)-propanal_p ⇌ Glycerone phosphate_p in the unknownCompartment6. triosephosphate isomerase, chloroplast, putative, encoded by TIM or TPI. GENE_LIST: AT2G21170 AT3G55440
Gene Name:
Enzyme Name: triosephosphate isomerase, chloroplast, putative
EC: 5.3.1.1
- ATP_c + D-Mannose → ADP_c + D-Mannose 6-phosphate in the unknownCompartment3. hexokinase, putative, no gene assigned. GENE_LIST:
Gene Name:
Enzyme Name: hexokinase, putative
EC: 2.7.1.7
- D-Mannose 6-phosphate ⇌ D-Mannose 1-phosphate in the unknownCompartment3. eukaryotic phosphomannomutase family protein, encoded by PMM. GENE_LIST: AT2G45790
Gene Name:
Enzyme Name: eukaryotic phosphomannomutase family protein
EC: 5.4.2.8

Genes: AT1G06030, HXK3, AT1G66430, HXK2, AT2G31390, AT3G59480, AT4G10260, HXK1, HKL3, AT5G51830, CYT1, AT3G55590, CALS1, AT1G11880, AT1G14070, FUT6, EBS3, EBS1, FUT13, AT1G78800, FUT2, CALS5, FUT10, FUT5, LEW3, AT2G44660, GAUT9, QUA1, SQD2, ALG10, AT5G14850, PNT1, AT5G38460, MUR1, GMD1, TIM, TPI, PDE345, FBA1, FBA6, FBA8, FBA7, FBA5, FBA2, FBA4, PMM, DIN9, MEE31, GER2, GER1, AT5G57655, F2KP